Nitrogen metabolism in an organism or community that the file does not name
Subsystem of 1496.6000.PATRIC.KEGGprot.bhi (csbl/cdifficile_diet_interactions), a genome-scale metabolic model of an organism or community that the file does not name. It holds 7 reactions and 18 genes.
The model file names no subsystems; reactions are grouped by the subsystem or pathway that their identifiers have in BiGG, VMH, KEGG or MetaCyc, so a group may be only a fragment of its pathway.
Gene identifiers with a prefix, such as metf:CFE53_03355, appear to be sequence matches in KEGG and can belong to other species.

reaction | equation | compartment | EC | gene rule | PMID
rxn06874_c: reduced ferredoxin:dinitrogen oxidoreductase (ATP-hydrolysing) | N2 + 16 H2O + 16 ATP + 8 Reducedferredoxin <=> H2 + 16 ADP + 16 Phosphate + 2 NH3 + 6 H+ + 8 Oxidizedferredoxin | cytosol | 1.18.6.1 | metf:CFE53_03355 or mzi:HWN40_01995 | -
rxn32447_c: Ferredoxin--Nitrite Reductase | 7 H+ + Nitrite + 6 Reducedferredoxin <=> 2 H2O + NH3 + 6 Oxidizedferredoxin | cytosol | 1.7.7.1 | cdf:CD630_24310 | -
rxn14250_c: ethylnitronate:oxygen 2-oxidoreductase (nitrite-forming) | Ethylnitronate + O2 + H+ + FMNH2 <=> H2O + FMN + Acetaldehyde + Nitrite | cytosol | 1.13.12.16 | pdc:CDIF630_02349 or amij:EQM06_11510 | -
rxn14028_c: ammonium-hydroxide:NADP+ oxidoreductase | Nitrite + 3 NADH + 4 H+ => NH4OH + H2O + 3 NAD | cytosol | 1.7.1.4 | cbj:H04402_01403 or fva:FV113G1_06790 or ctc:CTC_02521 or cad:Curi_c17840 | -
rxn01016_c: ATP:carbamate phosphotransferase | Carbamate + ATP <=> ADP + Carbamoylphosphate | cytosol | 2.7.2.2 | ctc:CTC_01706 or cdf:CD630_35880 or haxi:HAALTHF_04080n or cdf:CD630_35910 or cdf:CD630_35890 or cdf:CD630_35900 | -
rxn00388_c: Nitrile aminohydrolase | R-CN + 2 H2O <=> NH3 + Carboxylic acid | cytosol | 3.5.5.1, 3.5.5.2, 3.5.5.5 | lrs:PX52LOC_04805 or cdf:CD630_28420 | -
rxn27936_c: Hydroxylamine Reductase (Nadh) | Hydroxylamine + NADH + 2 H+ => H2O + NAD + NH3 | cytosol | 1.7.1.10, 1.7.99.1 | cdf:CD630_21680 | -

Genes: cbj:H04402_01403, fva:FV113G1_06790, ctc:CTC_02521, cad:Curi_c17840, cdf:CD630_24310, metf:CFE53_03355, mzi:HWN40_01995, pdc:CDIF630_02349, amij:EQM06_11510, ctc:CTC_01706, cdf:CD630_35880, haxi:HAALTHF_04080n, cdf:CD630_35910, cdf:CD630_35890, cdf:CD630_35900, lrs:PX52LOC_04805, cdf:CD630_28420, cdf:CD630_21680